Ubiquinone and other pterpenoids biosynthesis in an organism or community that the file does not name
Subsystem of ModelinRefCondition_mlthf_c (bgoli/cbmpy-dev), a genome-scale metabolic model of an organism or community that the file does not name. It holds 7 reactions.
The model file names no subsystems; reactions are grouped by the subsystem or pathway that their identifiers have in BiGG, VMH, KEGG or MetaCyc, so a group may be only a fragment of its pathway.

- 2 Oxidized ferredoxin + Phytyl diphosphate + 1,4-Dihydroxy-2-naphthoate -> H+ + CO2 + Diphosphate + 2 Reduced ferredoxin + Demethylphylloquinone in the cytosol. 1,4-dihydroxy-2-naphthoate phytyltransferase, no gene assigned.
- H+ + Homogentisate + Phytyl diphosphate -> CO2 + Diphosphate + 2-Methyl-6-phytylquinol in the cytosol. homogenitisate phytyltransferase (EC 2.5.1.115), no gene assigned.
- 2-Methyl-6-phytylquinol -> delta-Tocopherol in the cytosol. tocopherol cyclase (d) (EC 5.5.1.24), no gene assigned.
- S-Adenosyl-L-methionine + delta-Tocopherol <-> H+ + S-Adenosyl-L-homocysteine + beta-Tocopherol in the cytosol. tocopherol O-methyltransferase(2) (EC 2.1.1.95), no gene assigned.
- S-Adenosyl-L-methionine + 2-Methyl-6-phytylquinol <-> H+ + S-Adenosyl-L-homocysteine + 2,3-Dimethyl-5-phytylquinol in the cytosol. 2-methyl-6-phytylbenzoquinone methyltransferase (EC 2.1.1.295), no gene assigned.
- 2,3-Dimethyl-5-phytylquinol <-> gamma-Tocopherol in the cytosol. tocopherol cyclase (g) (EC 5.5.1.24), no gene assigned.
- S-Adenosyl-L-methionine + gamma-Tocopherol <-> H+ + S-Adenosyl-L-homocysteine + alpha-Tocopherol in the cytosol. tocopherol O-methyltransferase (EC 2.1.1.95), no gene assigned.